Biosynthesis of cofactors - Nocardioides sp. JQ2195 (part 2 of 2)
KEGG pathway noca01240
Organism: Nocardioides sp. JQ2195 (Prokaryotes > Bacteria > Actinomycetota > Nocardioides)
Genes are placed on KEGG's reference pathway by orthology. The organism may not use every step.
Only part of this genome's gene assignments is listed here.

[NAD biosynthesis, tryptophan => quinolinate => NAD (module M00912, partly present)]
Step 4: 3-Hydroxy-L-kynurenine => 3-Hydroxyanthranilate. 3-Hydroxy-L-kynurenine + H2O <=> 3-Hydroxyanthranilate + L-Alanine (R02668, EC 3.7.1.3). Catalysed by kynureninase: kynU (ncot_05475).
Step 5: 3-Hydroxyanthranilate => 2-Amino-3-carboxymuconate semialdehyde. 3-Hydroxyanthranilate + Oxygen <=> 2-Amino-3-carboxymuconate semialdehyde (R02665, EC 1.13.11.6). Catalysed by 3-hydroxyanthranilate 3,4-dioxygenase: ncot_05500.
Step 6: 2-Amino-3-carboxymuconate semialdehyde => Quinolinate. Quinolinate + H2O <=> 2-Amino-3-carboxymuconate semialdehyde (R04293). Non-enzymatic.
Step 7: Quinolinate => Nicotinate D-ribonucleotide. Reaction R03348 (ncot_17475), as in step 3 of module M00115.
Step 8: Nicotinate D-ribonucleotide => Deamino-NAD+. Reaction R03005 (ncot_12795), as in step 4 of module M00115.
Step 9: Deamino-NAD+ => NAD+. Reaction R00257 (ncot_12220), as in step 5 of module M00115.

[Riboflavin biosynthesis, plants and bacteria, GTP => riboflavin/FMN/FAD (module M00125, partly present)]
Step 1: GTP => 2,5-Diamino-6-(5-phospho-D-ribosylamino)pyrimidin-4(3H)-one. GTP + 4 H2O <=> Formate + 2,5-Diamino-6-(5-phospho-D-ribosylamino)pyrimidin-4(3H)-one + 2 Orthophosphate (R00425, EC 3.5.4.25). Catalysed by 3,4-dihydroxy 2-butanone 4-phosphate synthase / GTP cyclohydrolase II: ncot_13840.
Step 2: 2,5-Diamino-6-(5-phospho-D-ribosylamino)pyrimidin-4(3H)-one => 5-Amino-6-(5'-phosphoribosylamino)uracil. 2,5-Diamino-6-(5-phospho-D-ribosylamino)pyrimidin-4(3H)-one + H2O <=> 5-Amino-6-(5'-phosphoribosylamino)uracil + Ammonia (R03459, EC 3.5.4.26). Catalysed by diaminohydroxyphosphoribosylaminopyrimidine deaminase / 5-amino-6-(5-phosphoribosylamino)uracil reductase: ribD (ncot_13850).
Step 3: 5-Amino-6-(5'-phosphoribosylamino)uracil => 5-Amino-6-(5'-phospho-D-ribitylamino)uracil. 5-Amino-6-(5'-phospho-D-ribitylamino)uracil + NADP+ <=> 5-Amino-6-(5'-phosphoribosylamino)uracil + NADPH + H+ (R03458, EC 1.1.1.193). Catalysed by diaminohydroxyphosphoribosylaminopyrimidine deaminase / 5-amino-6-(5-phosphoribosylamino)uracil reductase: ribD.
Step 4: 5-Amino-6-(5'-phospho-D-ribitylamino)uracil => 5-Amino-6-(1-D-ribitylamino)uracil. Reaction R07280.
Step 5: New starting compound: D-Ribulose 5-phosphate => L-3,4-Dihydroxybutan-2-one 4-phosphate. D-Ribulose 5-phosphate <=> L-3,4-Dihydroxybutan-2-one 4-phosphate + Formate (R07281, EC 4.1.99.12). Catalysed by 3,4-dihydroxy 2-butanone 4-phosphate synthase / GTP cyclohydrolase II: ncot_13840.
Step 6: 5-Amino-6-(1-D-ribitylamino)uracil + L-3,4-Dihydroxybutan-2-one 4-phosphate => 6,7-Dimethyl-8-(D-ribityl)lumazine. 5-Amino-6-(1-D-ribitylamino)uracil + L-3,4-Dihydroxybutan-2-one 4-phosphate <=> 6,7-Dimethyl-8-(D-ribityl)lumazine + 2 H2O + Orthophosphate (R04457, EC 2.5.1.78). Catalysed by 6,7-dimethyl-8-ribityllumazine synthase: ncot_13835.
Step 7: 6,7-Dimethyl-8-(D-ribityl)lumazine => Riboflavin. 2 6,7-Dimethyl-8-(D-ribityl)lumazine <=> Riboflavin + 5-Amino-6-(1-D-ribitylamino)uracil (R00066, EC 2.5.1.9). Catalysed by riboflavin synthase: ncot_13845.
Step 8: Riboflavin => FMN. Reaction R00549.
Step 9: FMN => FAD. Reaction R00161.

[Thiamine biosynthesis, prokaryotes, AIR (+ DXP/glycine) => TMP/TPP (module M00895, partly present)]
Step 1: Sulfur-carrier protein => Adenylyl-[sulfur-carrier protein]. Reaction R07459.
Step 2: Adenylyl-[sulfur-carrier protein] => Thiocarboxy-[sulfur-carrier protein]. Reaction R07461.
Step 3: New starting compound: Glycine => Iminoglycine. Glycine + Oxygen <=> Iminoglycine + Hydrogen peroxide (R07463, EC 1.4.3.19). Catalysed by glycine oxidase: ncot_14990.
Step 4: 1-Deoxy-D-xylulose 5-phosphate + Iminoglycine + Thiocarboxy-[sulfur-carrier protein] => 2-[(2R,5Z)-2-Carboxy-4-methylthiazol-5(2H)-ylidene]ethyl phosphate. 1-Deoxy-D-xylulose 5-phosphate + Iminoglycine + Thiocarboxy-[sulfur-carrier protein] <=> 2-[(2R,5Z)-2-Carboxy-4-methylthiazol-5(2H)-ylidene]ethyl phosphate + Sulfur-carrier protein + 2 H2O (R10247, EC 2.8.1.10). Catalysed by thiazole synthase: ncot_14980.
Step 5: 2-[(2R,5Z)-2-Carboxy-4-methylthiazol-5(2H)-ylidene]ethyl phosphate => 2-(2-Carboxy-4-methylthiazol-5-yl)ethyl phosphate. Reaction R09977.
Step 6: New starting compound: Aminoimidazole ribotide => 4-Amino-2-methyl-5-(phosphooxymethyl)pyrimidine. Aminoimidazole ribotide + S-Adenosyl-L-methionine <=> 4-Amino-2-methyl-5-(phosphooxymethyl)pyrimidine + 5'-Deoxyadenosine + L-Methionine + Formate + CO (R03472, EC 4.1.99.17). Catalysed by phosphomethylpyrimidine synthase: thiC (ncot_14965).
Step 7: 4-Amino-2-methyl-5-(phosphooxymethyl)pyrimidine => 4-Amino-5-hydroxymethyl-2-methylpyrimidine diphosphate. ATP + 4-Amino-2-methyl-5-(phosphooxymethyl)pyrimidine <=> ADP + 4-Amino-5-hydroxymethyl-2-methylpyrimidine diphosphate (R04509, EC 2.7.4.7). Catalysed by hydroxymethylpyrimidine/phosphomethylpyrimidine kinase: thiD (ncot_14970).
Step 8: 4-Amino-5-hydroxymethyl-2-methylpyrimidine diphosphate + 2-(2-Carboxy-4-methylthiazol-5-yl)ethyl phosphate => Thiamin monophosphate. Reaction R10712.
Step 9: Thiamin monophosphate => Thiamin diphosphate. ATP + Thiamin monophosphate <=> ADP + Thiamin diphosphate (R00617, EC 2.7.4.16). Catalysed by thiamine-monophosphate kinase: ncot_05880.

[C1-unit interconversion, prokaryotes (module M00140, partly present)]
Step 1: Tetrahydrofolate => 5,10-Methylenetetrahydrofolate. 5,10-Methylenetetrahydrofolate + Glycine + H2O <=> Tetrahydrofolate + L-Serine (R00945, EC 2.1.2.1). Catalysed by glycine hydroxymethyltransferase: ncot_10535.
Step 2: 5,10-Methylenetetrahydrofolate <=> 5,10-Methenyltetrahydrofolate. 5,10-Methylenetetrahydrofolate + NADP+ <=> 5,10-Methenyltetrahydrofolate + NADPH (R01220, EC 1.5.1.5). Catalysed by methylenetetrahydrofolate dehydrogenase (NADP+) / methenyltetrahydrofolate cyclohydrolase: ncot_04030.
Step 3: 5,10-Methenyltetrahydrofolate <=> 10-Formyltetrahydrofolate. 5,10-Methenyltetrahydrofolate + H2O <=> 10-Formyltetrahydrofolate + H+ (R01655, EC 3.5.4.9). Catalysed by methylenetetrahydrofolate dehydrogenase (NADP+) / methenyltetrahydrofolate cyclohydrolase: ncot_04030.
Step 4: 10-Formyltetrahydrofolate => Tetrahydrofolate. Reaction R00943.

[Pantothenate biosynthesis, valine/L-aspartate => pantothenate (module M00119, partly present)]
Step 1: L-Valine <=> 3-Methyl-2-oxobutanoic acid. Reaction R01214.
Step 2: 3-Methyl-2-oxobutanoic acid => 2-Dehydropantoate. 5,10-Methylenetetrahydrofolate + 3-Methyl-2-oxobutanoic acid + H2O <=> Tetrahydrofolate + 2-Dehydropantoate (R01226, EC 2.1.2.11). Catalysed by 3-methyl-2-oxobutanoate hydroxymethyltransferase: panB (ncot_12250).
Step 3: 2-Dehydropantoate => (R)-Pantoate. Reaction R02472.
Step 4: New starting compound: L-Aspartate => beta-Alanine. L-Aspartate <=> beta-Alanine + CO2 (R00489, EC 4.1.1.11). Catalysed by aspartate 1-decarboxylase: ncot_17485.
Step 5: (R)-Pantoate + beta-Alanine => Pantothenate. ATP + (R)-Pantoate + beta-Alanine <=> AMP + Diphosphate + Pantothenate (R02473, EC 6.3.2.1). Catalysed by pantoate--beta-alanine ligase: ncot_17490.

[Molybdenum cofactor biosynthesis, GTP => molybdenum cofactor (module M00880, partly present)]
Step 1: GTP => (8S)-3',8-Cyclo-7,8-dihydroguanosine 5'-triphosphate. GTP + S-Adenosyl-L-methionine + Reduced acceptor <=> (8S)-3',8-Cyclo-7,8-dihydroguanosine 5'-triphosphate + 5'-Deoxyadenosine + L-Methionine + Acceptor (R09394, EC 4.1.99.22). Catalysed by GTP 3',8-cyclase: moaA (ncot_09275), moaA (ncot_10255).
Step 2: (8S)-3',8-Cyclo-7,8-dihydroguanosine 5'-triphosphate => Precursor Z. (8S)-3',8-Cyclo-7,8-dihydroguanosine 5'-triphosphate + H2O <=> Precursor Z + Diphosphate (R11372, EC 4.6.1.17). Catalysed by cyclic pyranopterin monophosphate synthase: moaC (ncot_16500).
Step 3: Precursor Z => Molybdopterin. Precursor Z + 2 Thiocarboxy-[sulfur-carrier protein] <=> Molybdopterin + 2 Sulfur-carrier protein (R09395, EC 2.8.1.12). Catalysed by molybdopterin synthase catalytic subunit: ncot_10430.
Step 4: Molybdopterin => Adenylated molybdopterin. Reaction R09726.
Step 5: Adenylated molybdopterin => Molybdoenzyme molybdenum cofactor. Reaction R09735.

[Further reactions]
  Cobalt-sirohydrochlorin => Cobalt-factor III. Cobalt-sirohydrochlorin + S-Adenosyl-L-methionine <=> Cobalt-factor III + S-Adenosyl-L-homocysteine (R05808, EC 2.1.1.151). Catalysed by precorrin-2 C20-methyltransferase / precorrin-3B C17-methyltransferase: ncot_14890.
  Cobalt-precorrin 4 => Cobalt-precorrin 5A. Cobalt-precorrin 4 + S-Adenosyl-L-methionine <=> Cobalt-precorrin 5A + S-Adenosyl-L-homocysteine (R05810, EC 2.1.1.271). Catalysed by precorrin-4/cobalt-precorrin-4 C11-methyltransferase: cobM.
  Cobalt-precorrin 6 => Cobalt-dihydro-precorrin 6. Cobalt-precorrin 6 + NADH + H+ <=> Cobalt-dihydro-precorrin 6 + NAD+ (R05812, EC 1.3.1.106). Catalysed by precorrin-6A/cobalt-precorrin-6A reductase: ncot_14940.
  Cobalt-dihydro-precorrin 6 => Cobalt-precorrin 7. Cobalt-dihydro-precorrin 6 + S-Adenosyl-L-methionine <=> Cobalt-precorrin 7 + S-Adenosyl-L-homocysteine + CO2 (R07774, EC 2.1.1.196). Catalysed by precorrin-6B C5,15-methyltransferase / cobalt-precorrin-6B C5,C15-methyltransferase: cbiE.
  Cobalt-precorrin 7 => Cobalt-precorrin 8. Cobalt-precorrin 7 + S-Adenosyl-L-methionine <=> Cobalt-precorrin 8 + S-Adenosyl-L-homocysteine (R07775, EC 2.1.1.289). Catalysed by precorrin-6B C5,15-methyltransferase / cobalt-precorrin-6B C5,C15-methyltransferase: cbiE.
  Cobalt-precorrin 8 <=> Cobyrinate (R05814, EC 5.4.99.60). Catalysed by precorrin-8X/cobalt-precorrin-8 methylmutase: ncot_14885.
  Cobyrinate => Cob(II)yrinate a,c diamide. Cobyrinate + 2 L-Glutamine + 2 ATP + 2 H2O <=> Cob(II)yrinate a,c diamide + 2 L-Glutamate + 2 ADP + 2 Orthophosphate (R05815, EC 6.3.5.11). Catalysed by cobyrinic acid a,c-diamide synthase: ncot_14920.
  Malonyl-[acp] methyl ester => 3-Ketoglutaryl-[acp] methyl ester. Malonyl-[acp] methyl ester + Malonyl-[acyl-carrier protein] <=> 3-Ketoglutaryl-[acp] methyl ester + CO2 + Acyl-carrier protein (R10115, EC 2.3.1.179). Catalysed by 3-oxoacyl-[acyl-carrier-protein] synthase II: ncot_12405.
  3-Ketoglutaryl-[acp] methyl ester => 3-Hydroxyglutaryl-[acp] methyl ester. 3-Ketoglutaryl-[acp] methyl ester + NADPH + H+ <=> 3-Hydroxyglutaryl-[acp] methyl ester + NADP+ (R10116, EC 1.1.1.100). Catalysed by 3-oxoacyl-[acyl-carrier protein] reductase: ncot_01995.
  Glutaryl-[acp] methyl ester => 3-Ketopimeloyl-[acp] methyl ester. Glutaryl-[acp] methyl ester + Malonyl-[acyl-carrier protein] <=> 3-Ketopimeloyl-[acp] methyl ester + CO2 + Acyl-carrier protein (R10119, EC 2.3.1.179). Catalysed by 3-oxoacyl-[acyl-carrier-protein] synthase II: ncot_12405.
  3-Ketopimeloyl-[acp] methyl ester => 3-Hydroxypimeloyl-[acp] methyl ester. 3-Ketopimeloyl-[acp] methyl ester + NADPH + H+ <=> 3-Hydroxypimeloyl-[acp] methyl ester + NADP+ (R10120, EC 1.1.1.100). Catalysed by 3-oxoacyl-[acyl-carrier protein] reductase: ncot_01995.
  2-Methoxy-6-all-trans-polyprenyl-1,4-benzoquinol => 5-Methoxy-2-methyl-3-(all-trans-polyprenyl)benzene-1,4-diol. S-Adenosyl-L-methionine + 2-Methoxy-6-all-trans-polyprenyl-1,4-benzoquinol <=> S-Adenosyl-L-homocysteine + 5-Methoxy-2-methyl-3-(all-trans-polyprenyl)benzene-1,4-diol (R09737, EC 2.1.1.201). Catalysed by demethylmenaquinone methyltransferase / 2-methoxy-6-polyprenyl-1,4-benzoquinol methylase: ncot_17165.
  D-Fructose 6-phosphate => D-Mannose 6-phosphate. D-Mannose 6-phosphate <=> D-Fructose 6-phosphate (R00772, EC 5.3.1.8). Catalysed by mannose-6-phosphate isomerase: ncot_02100.
  D-Mannose 1-phosphate => GDP-mannose. GTP + D-Mannose 1-phosphate <=> Diphosphate + GDP-mannose (R00885, EC 2.7.7.13). Catalysed by mannose-1-phosphate guanylyltransferase: ncot_04485.
  GDP-mannose <=> GDP-L-galactose (R00889, EC 5.1.3.18). Catalysed by GDP-D-mannose 3', 5'-epimerase: ncot_01965.
  7,8-Dihydroneopterin => 6-(Hydroxymethyl)-7,8-dihydropterin. 7,8-Dihydroneopterin <=> Glycolaldehyde + 6-(Hydroxymethyl)-7,8-dihydropterin (R03504, EC 4.1.2.25). Catalysed by 7,8-dihydroneopterin aldolase/epimerase/oxygenase: folB (ncot_17560).
  6-(Hydroxymethyl)-7,8-dihydropterin => Dihydropteroate. 6-(Hydroxymethyl)-7,8-dihydropterin + 4-Aminobenzoate <=> Dihydropteroate + H2O (R03066, EC 2.5.1.15). Catalysed by dihydropteroate synthase: folP (ncot_17565).
  6-Hydroxymethyl-7,8-dihydropterin diphosphate => Dihydropteroate. 6-Hydroxymethyl-7,8-dihydropterin diphosphate + 4-Aminobenzoate <=> Diphosphate + Dihydropteroate (R03067, EC 2.5.1.15). Catalysed by dihydropteroate synthase: folP.
  Dihydropteroate => Dihydrofolate. ATP + Dihydropteroate + L-Glutamate <=> ADP + Orthophosphate + Dihydrofolate (R02237, EC 6.3.2.12, 6.3.2.17). Catalysed by dihydrofolate synthase / folylpolyglutamate synthase: ncot_05250.
  D-Glucose 1-phosphate => UDP-glucose. UTP + D-Glucose 1-phosphate <=> Diphosphate + UDP-glucose (R00289, EC 2.7.7.9). Catalysed by UTP--glucose-1-phosphate uridylyltransferase: ncot_16510.
  2-Oxo-3-hydroxy-4-phosphobutanoate <=> O-Phospho-4-hydroxy-L-threonine. O-Phospho-4-hydroxy-L-threonine + 2-Oxoglutarate <=> 2-Oxo-3-hydroxy-4-phosphobutanoate + L-Glutamate (R05085, EC 2.6.1.52). Catalysed by phosphoserine aminotransferase: ncot_16660.
  Pyridoxine phosphate => Pyridoxal phosphate. Pyridoxine phosphate + Oxygen <=> Hydrogen peroxide + Pyridoxal phosphate (R00278, EC 1.4.3.5). Catalysed by pyridoxamine 5'-phosphate oxidase: pdxH (ncot_16620).
  (2S)-2-Phospholactate => (2S)-Lactyl-2-diphospho-5'-guanosine. (2S)-2-Phospholactate + GTP <=> (2S)-Lactyl-2-diphospho-5'-guanosine + Diphosphate (R09397, EC 2.7.7.68). Catalysed by 2-phospho-L-lactate/phosphoenolpyruvate guanylyltransferase: cofC (ncot_05840).
  (2S)-Lactyl-2-diphospho-5'-guanosine + 7,8-Didemethyl-8-hydroxy-5-deazariboflavin => Coenzyme F420-0. 7,8-Didemethyl-8-hydroxy-5-deazariboflavin + (2S)-Lactyl-2-diphospho-5'-guanosine <=> Coenzyme F420-0 + GMP (R09398, EC 2.7.8.28). Catalysed by LPPG:FO 2-phospho-L-lactate transferase: ncot_04500.
  6-Amino-6-deoxyfutalosine => Futalosine. 6-Amino-6-deoxyfutalosine + H2O <=> Futalosine + Ammonia (R10695, EC 3.5.4.40). Catalysed by aminodeoxyfutalosine deaminase: ncot_05040.
  (2R)-O-Phospho-3-sulfolactate => (2R)-3-Sulfolactate. (2R)-O-Phospho-3-sulfolactate + H2O <=> (2R)-3-Sulfolactate + Orthophosphate (R05789, EC 3.1.3.71). Catalysed by 2-phosphosulfolactate phosphatase: ncot_00410.
  3-Aminopropanal => beta-Alanine. 3-Aminopropanal + NAD+ + H2O <=> beta-Alanine + NADH + H+ (R00904, EC 1.2.1.3). Catalysed by aldehyde dehydrogenase (NAD+): ncot_04210.
  8-Amino-7-(carboxyamino)nonanoate => Dethiobiotin. 8-Amino-7-(carboxyamino)nonanoate + ATP <=> Dethiobiotin + ADP + Orthophosphate (R12934, EC 6.3.3.3). Catalysed by dethiobiotin synthetase: bioD.
  D-Ribose 5-phosphate + D-Glyceraldehyde 3-phosphate + L-Glutamine => Pyridoxal phosphate. D-Ribose 5-phosphate + D-Glyceraldehyde 3-phosphate + L-Glutamine <=> Pyridoxal phosphate + L-Glutamate + 3 H2O + Orthophosphate (R10089, EC 4.3.3.6). Catalysed by pyridoxal 5'-phosphate synthase pdxS subunit: pdxS (ncot_10160); pyridoxal 5'-phosphate synthase pdxT subunit: pdxT (ncot_10110).
  Chorismate => 4-Amino-4-deoxychorismate. Chorismate + L-Glutamine <=> 4-Amino-4-deoxychorismate + L-Glutamate (R01716, EC 2.6.1.85). Catalysed by para-aminobenzoate synthetase: pabB (ncot_00810).
  Phylloquinone => Phylloquinol. Phylloquinone + NADH + H+ <=> Phylloquinol + NAD+ (R03816, EC 1.6.5.2). Catalysed by NAD(P)H dehydrogenase (quinone): ncot_17200.
  Heme => Heme O. Heme + H2O + trans,trans-Farnesyl diphosphate <=> Heme O + Diphosphate (R07411, EC 2.5.1.141). Catalysed by heme o synthase: ncot_09390.
  Heme O => Heme A. Heme O + H2O + 2 Acceptor <=> Heme A + 2 Reduced acceptor (R07412, EC 1.17.99.9). Catalysed by heme a synthase: ncot_09385.
  GTP => 7,8-Dihydroneopterin 3'-triphosphate. GTP + H2O <=> 7,8-Dihydroneopterin 3'-triphosphate + Formate (R00424, EC 3.5.4.16). Catalysed by GTP cyclohydrolase IA: folE (ncot_09785), folE (ncot_17570).
  Menaquinone => Menaquinol. Menaquinone + H+ + NADH <=> Menaquinol + NAD+ (R02964, EC 1.6.5.2). Catalysed by NAD(P)H dehydrogenase (quinone): ncot_17200.
  NAD+ => NADP+. ATP + NAD+ <=> ADP + NADP+ (R00104, EC 2.7.1.23). Catalysed by NAD+ kinase: ncot_13620.
  Tetrahydrofolate <=> THF-L-glutamate. ATP + Tetrahydrofolate + L-Glutamate <=> ADP + Orthophosphate + THF-L-glutamate (R00942, EC 6.3.2.17). Catalysed by dihydrofolate synthase / folylpolyglutamate synthase: ncot_05250.
  4-Amino-5-hydroxymethyl-2-methylpyrimidine => 4-Amino-2-methyl-5-(phosphooxymethyl)pyrimidine. ATP + 4-Amino-5-hydroxymethyl-2-methylpyrimidine <=> ADP + 4-Amino-2-methyl-5-(phosphooxymethyl)pyrimidine (R03471, EC 2.7.1.49). Catalysed by hydroxymethylpyrimidine/phosphomethylpyrimidine kinase: thiD.
  Enzyme N6-(dihydrolipoyl)lysine <=> Enzyme N6-(lipoyl)lysine. Enzyme N6-(dihydrolipoyl)lysine + NAD+ <=> Enzyme N6-(lipoyl)lysine + NADH + H+ (R07618, EC 1.8.1.4). Catalysed by dihydrolipoyl dehydrogenase: lpdA (ncot_04275), lpdA (ncot_10900).
  Pyridoxal <=> Pyridoxal phosphate. ATP + Pyridoxal <=> ADP + Pyridoxal phosphate (R00174, EC 2.7.1.35). Catalysed by pyridoxine kinase: pdxY (ncot_03030).
  L-Methionine => S-Adenosyl-L-methionine. Orthophosphate + Diphosphate + S-Adenosyl-L-methionine <=> ATP + L-Methionine + H2O (R00177, EC 2.5.1.6). Catalysed by S-adenosylmethionine synthetase: ncot_09835.
  Nicotinamide => Nicotinate. Nicotinamide + H2O <=> Nicotinate + Ammonia (R01268, EC 3.5.1.19). Catalysed by nicotinamidase/pyrazinamidase: ncot_04875.
  Nicotinate => Nicotinate D-ribonucleotide. Nicotinate D-ribonucleotide + Diphosphate + ADP + Orthophosphate <=> Nicotinate + 5-Phospho-alpha-D-ribose 1-diphosphate + ATP + H2O + H+ (R01724, EC 6.3.4.21). Catalysed by nicotinate phosphoribosyltransferase: ncot_04880.
  Cob(I)alamin => Cobamide coenzyme. ATP + Cob(I)alamin <=> Triphosphate + Cobamide coenzyme (R01492, EC 2.5.1.17). Catalysed by cob(I)alamin adenosyltransferase: ncot_13025; cob(I)alamin adenosyltransferase: cobO.
  Pyridoxine <=> Pyridoxine phosphate. ATP + Pyridoxine <=> ADP + Pyridoxine phosphate (R01909, EC 2.7.1.35). Catalysed by pyridoxine kinase: pdxY.
  3-(4-Hydroxyphenyl)pyruvate => Homogentisate. 3-(4-Hydroxyphenyl)pyruvate + Oxygen <=> Homogentisate + CO2 (R02521, EC 1.13.11.27). Catalysed by 4-hydroxyphenylpyruvate dioxygenase: hppD (ncot_04805).
  Reduced FMN => Dimethylbenzimidazole. Reduced FMN + Oxygen <=> Dimethylbenzimidazole + D-Erythrose 4-phosphate + H2O (R09083, EC 1.13.11.79). Catalysed by 5,6-dimethylbenzimidazole synthase: bluB (ncot_06225).
  THF-polyglutamate <=> THF-polyglutamate. ATP + THF-polyglutamate(n) + L-Glutamate <=> ADP + Orthophosphate + THF-polyglutamate(n+1) (R04241, EC 6.3.2.17). Catalysed by dihydrofolate synthase / folylpolyglutamate synthase: ncot_05250.

[Other genes on the map]
  folK (ncot_17555): 2-amino-4-hydroxy-6-hydroxymethyldihydropteridine diphosphokinase [K00950; EC 2.7.6.3]

[Modules complete in this genome]
  Adenine ribonucleotide biosynthesis, IMP => ADP,ATP (M00049)
  Pyrimidine ribonucleotide biosynthesis, UMP => UDP/UTP,CDP/CTP (M00052)
  NAD biosynthesis, aspartate => quinolinate => NAD (M00115)
  Coenzyme A biosynthesis, pantothenate => CoA (M00120)
  Biotin biosynthesis, pimeloyl-ACP/CoA => biotin (M00123)
  Siroheme biosynthesis, glutamyl-tRNA => siroheme (M00846)
  Lipoic acid biosynthesis, plants and bacteria, octanoyl-ACP => dihydrolipoyl-E2/H (M00881)
  Heme biosynthesis, bacteria, glutamyl-tRNA => coproporphyrin III => heme (M00926)
  Pyridoxal phosphate biosynthesis, R5P + glyceraldehyde-3P + glutamine => pyridoxal-P (M00916)
